A KEGG organism pathway
Organism: Bacillus thuringiensis HD-771 (Prokaryotes > Bacteria > Bacilli > Bacillus)
The steps and any description are KEGG's general ones. This genome's genes are matched to them by orthology.

Reactions
L-Selenocysteine => L-Alanine + Hydrogen selenide. L-Selenocysteine + Reduced acceptor <=> Hydrogen selenide + L-Alanine + Acceptor (R03599, EC 4.4.1.16). Catalysed by cysteine desulfurase / selenocysteine lyase: BTG_23685.
L-Seryl-tRNA(Sec) + Selenophosphoric acid => L-Selenocysteinyl-tRNA(Sec). L-Seryl-tRNA(Sec) + Selenophosphoric acid <=> L-Selenocysteinyl-tRNA(Sec) + Orthophosphate (R08219, EC 2.9.1.1). Catalysed by L-seryl-tRNA(Ser) seleniumtransferase: BTG_24565.
Selenate => Adenylyl selenate. ATP + Selenate <=> Diphosphate + Adenylyl selenate (R04929, EC 2.7.7.4). Catalysed by sulfate adenylyltransferase: sat (BTG_13630).
L-Selenocysteine => L-Selenocystathionine. O-Phosphorylhomoserine + L-Selenocysteine <=> L-Selenocystathionine + Orthophosphate (R04944, EC 2.5.1.48). Catalysed by cystathionine gamma-synthase: BTG_27855.
L-Selenocystathionine => Selenohomocysteine. L-Selenocystathionine + H2O <=> Selenohomocysteine + Ammonia + Pyruvate (R04941, EC 4.4.1.13). Catalysed by cysteine-S-conjugate beta-lyase: BTG_27850; cysteine-S-conjugate beta-lyase: BTG_24350.
Selenohomocysteine => L-Selenomethionine. Selenohomocysteine + 5-Methyltetrahydropteroyltri-L-glutamate <=> L-Selenomethionine + Tetrahydropteroyltri-L-glutamate (R09365, EC 2.1.1.13, 2.1.1.14). Catalysed by 5-methyltetrahydrofolate--homocysteine methyltransferase: BTG_27865; 5-methyltetrahydropteroyltriglutamate--homocysteine methyltransferase: BTG_29405; methionine synthase / methylenetetrahydrofolate reductase (NADH): BTG_27860.
L-Selenomethionine => Methaneselenol. L-Selenomethionine + H2O <=> Methaneselenol + Ammonia + 2-Oxobutanoate (R04770, EC 4.4.1.11). Catalysed by methionine-gamma-lyase: BTG_25590.
L-Selenomethionine => Selenomethionyl-tRNA(Met). ATP + L-Selenomethionine + tRNA(Met) <=> AMP + Diphosphate + Selenomethionyl-tRNA(Met) (R04773, EC 6.1.1.10). Catalysed by methionyl-tRNA synthetase: BTG_20715, BTG_23425.
L-Selenocysteine => L-Selenocystathionine. O-Succinyl-L-homoserine + L-Selenocysteine <=> L-Selenocystathionine + Succinate (R04946, EC 2.5.1.48). Catalysed by cystathionine gamma-synthase: BTG_27855.
Selenite => Hydrogen selenide. Hydrogen selenide + 3 NADP+ + 3 H2O <=> Selenite + 3 NADPH + 5 H+ (R03596, EC 1.8.1.9). Catalysed by thioredoxin reductase (NADPH): BTG_22635.
Methylselenic acid => Methaneselenol. 2 NADPH + 2 H+ + Methylselenic acid <=> 2 NADP+ + 2 H2O + Methaneselenol (R09372, EC 1.8.1.9). Catalysed by thioredoxin reductase (NADPH): BTG_22635.

Compounds on the reference map, across all species
Protein; L-Alanine; Hydrogen selenide; Dimethyl selenide; Selenophosphoric acid; L-Selenomethionine; Selenomethionyl-tRNA(Met); Selenite; Adenylyl selenate; L-Selenocysteine; Se-Methyl-L-selenocysteine; Se-Methylselenomethionine; gamma-Glutamyl-Se-methylselenocysteine; Selenate; Selenohomocysteine; L-Selenocystathionine; Methaneselenol; L-Seryl-tRNA(Sec); L-Selenocysteinyl-tRNA(Sec); O-Phosphoseryl-tRNA(Sec); Selenodiglutathione; Glutathioselenol; Trimethylselenonium; 1-Methylseleno-N-acetyl-D-galactosamine; Methylselenic acid; Methylselenopyruvate; Methylselenocysteine Se-oxide

This pathway is Selenocompound metabolism - Bacillus thuringiensis HD-771.
KEGG pathway bti00450
Class: Metabolism > Metabolism of other amino acids
